1249650.3 (emmamglass/PATHGENN): Folate biosynthesis
Organism: Ehrlichia chaffeensis str. West Paces
10 reactions and 6 genes.
The model file names no subsystems; reactions are grouped by the subsystem or pathway that their identifiers have in BiGG, VMH, KEGG or MetaCyc, so a group may be only a fragment of its pathway.
Identifiers like cis:CINS_0951 are KEGG genes, often of other species, which seem to stand in for this genome's matching genes.

1. Aminodeoxychorismate Synthase, EC 2.6.1.85
   Chorismate + L-Glutamine <=> ADC + L-Glutamate  (cytosol)
   Genes: cis:CINS_0951

2. 7,8-dihydrofolate synthetase, EC 6.3.2.12, 6.3.2.17
   Dihydropteroate + ATP + L-Glutamate => Dihydrofolate + ADP + Phosphate + H+  (cytosol)
   Genes: ech:ECH_0702

3. Dihydroneopterin Aldolase, EC 4.1.2.25
   Dihydroneopterin <=> Glycolaldehyde + 6-hydroxymethyl dihydropterin  (cytosol)
   Genes: ech:ECH_0642

4. 2-Amino-4-hydroxy-6-hydroxymethyl-7,8-dihydropteridine:4-, EC 2.5.1.15
   ABEE + 6-hydroxymethyl dihydropterin <=> H2O + Dihydropteroate  (cytosol)
   Genes: ech:ECH_0381

5. 2-amino-4-hydroxy-6-hydroxymethyldihydropteridine diphosphokinase, EC 2.7.6.3
   ATP + 6-hydroxymethyl dihydropterin <=> AMP + 2 H+ + 2-Amino-4-hydroxy-6-hydroxymethyl-7-8-dihydropteridinediphosphate  (cytosol)
   Genes: ech:ECH_0350

6. (2-amino-4-hydroxy-7,8-dihydropteridin-6-yl)methyl-diphosphate:4-aminobenzoate 2-amino-4-hydroxydihydropteridine-6-methenyltransferase, EC 2.5.1.15
   ABEE + 2-Amino-4-hydroxy-6-hydroxymethyl-7-8-dihydropteridinediphosphate => PPi + Dihydropteroate  (cytosol)
   Genes: ech:ECH_0381

7. Gtp 8,9-Hydrolase, EC 3.5.4.16
   H2O + GTP => Formamidopyrimidine nucleoside triphosphate + H+  (cytosol)
   Genes: ech:ECH_0651

8. Formamidopyrimidine Nucleoside Triphosphate Amidohydrolase, EC 3.5.4.16
   H2O + Formamidopyrimidine nucleoside triphosphate <=> 2,5-Diaminopyrimidine nucleoside triphosphate + Formate + H+  (cytosol)
   Genes: ech:ECH_0651

9. 2,5-Diaminopyrimidine Nucleoside Triphosphate Mutase, EC 3.5.4.16
   2,5-Diaminopyrimidine nucleoside triphosphate <=> 2,5-Diamino-6-(5'-triphosphoryl-3',4'-trihydroxy-2'-oxopentyl)- amino-4-oxopyrimidine  (cytosol)
   Genes: ech:ECH_0651

10. 2-Amino-4-Hydroxy-6-(Erythro-1,2,3-Trihydroxypropyl) Dihydropteridine Triphosphate Hydrolase, EC 3.5.4.16
   2,5-Diamino-6-(5'-triphosphoryl-3',4'-trihydroxy-2'-oxopentyl)- amino-4-oxopyrimidine => 7,8-Dihydroneopterin 3'-triphosphate + H2O  (cytosol)
   Genes: ech:ECH_0651

Genes: cis:CINS_0951, ech:ECH_0642, ech:ECH_0702, ech:ECH_0651, ech:ECH_0381, ech:ECH_0350